1380767.3 (emmamglass/PATHGENN): Pantothenate and CoA biosynthesis
Organism: Campylobacter jejuni subsp. jejuni 00-2426
13 reactions and 11 genes.
The model file names no subsystems; reactions are grouped by the subsystem or pathway that their identifiers have in BiGG, VMH, KEGG or MetaCyc, so a group may be only a fragment of its pathway.
Identifiers like cjej:N564_00377 are KEGG genes, often of other species, which seem to stand in for this genome's matching genes.

- Pantetheine + ATP <=> Phosphopantetheine + ADP + H+ in the cytosol. ATP:pantothenate 4'-phosphotransferase (EC 2.7.1.33, 2.7.1.34), encoded by cjej:N564_00377.
- ATP + Phosphopantetheine => PPi + Dephospho-CoA in the cytosol. Pantetheine-Phosphate Adenylyltransferase (EC 2.7.7.3), encoded by cje:Cj0767c.
- Dephospho-CoA + ATP => ADP + CoA + H+ in the cytosol. Dephospho-Coa Kinase (EC 2.7.1.24), encoded by cje:Cj1530.
- PAN + ATP <=> 4-phosphopantothenate + ADP + H+ in the cytosol. ATP:pantothenate 4'-phosphotransferase (EC 2.7.1.33), encoded by cjej:N564_00377.
- 4-phosphopantothenate + CTP + L-Cysteine => PPi + CMP + 2 H+ + (R)-4'-Phosphopantothenoyl-L-cysteine in the cytosol. (R)-4'-Phosphopantothenate:L-Cysteine Ligase (EC 6.3.2.5), encoded by cjej:N564_00799.
- N-Pantothenoylcysteine + ATP <=> (R)-4'-Phosphopantothenoyl-L-cysteine + ADP + H+ in the cytosol. ATP:pantothenate 4'-phosphotransferase (EC 2.7.1.33), encoded by cjej:N564_00377.
- (R)-4'-Phosphopantothenoyl-L-cysteine + H+ => CO2 + Phosphopantetheine in the cytosol. N-[(R)-4'-Phosphopantothenoyl]-L-cysteine carboxy-lyase (EC 4.1.1.36), encoded by cjej:N564_00799.
- 2 Pyruvate + H+ => ALCTT + CO2 in the cytosol. Acetolactate Synthase (EC 2.2.1.6), encoded by cje:Cj0575 or cje:Cj0574.
- NADPH + H+ + ALCTT <=> NADP + 2,3-Dihydroxy-isovalerate in the cytosol. 2,3-Dihydroxy-3-Methylbutanoate:Nadp+ Oxidoreductase (Isomerizing) (EC 1.1.1.86), encoded by cje:Cj0632.
- 2,3-Dihydroxy-isovalerate => H2O + 3-Methyl-2-oxobutanoate in the cytosol. 2,3-Dihydroxy-3-methylbutanoate hydro-lyase (EC 4.2.1.9), encoded by cje:Cj0013.
- 3-Methyl-2-oxobutanoate + 5-10-Methylenetetrahydrofolate + H2O <=> Tetrahydrofolate + 2-Dehydropantoate in the cytosol. 3-CH3-2-OXOBUTANOATE-OH-CH3-XFER-RXN (EC 2.1.2.11), encoded by cje:Cj0298c.
- Pantoate + NADP <=> NADPH + H+ + 2-Dehydropantoate in the cytosol. (R)-Pantoate:NADP+ 2-oxidoreductase (EC 1.1.1.169), encoded by sdz:Asd1617_00381.
- apo-ACP + CoA <=> Adenosine 3-5-bisphosphate + ACP in the cytosol. CoA:apo-[acyl-carrier-protein] pantetheinephosphotransferase (EC 2.7.8.-, 2.7.8.7), encoded by cje:Cj1409.